AGORA2 Staphylococcus epidermidis M23864W2grey: NAD metabolism
Organism: Staphylococcus epidermidis M23864W2grey
12 reactions and 11 genes.

1. NAD Kinase, EC 2.7.1.23
   ATP + Nicotinamide adenine dinucleotide -> ADP + proton + Nicotinamide adenine dinucleotide phosphate  (cytosol)
   Genes: HMPREF0794_RS07475

2. NAD kinase (dTTP), EC 2.7.1.23
   dTTP + Nicotinamide adenine dinucleotide -> dTDP + proton + Nicotinamide adenine dinucleotide phosphate  (cytosol)
   Genes: HMPREF0794_RS07475

3. nicotinamide-nucleotide adenylyltransferase, EC 2.7.7.1, 2.7.7.18
   ATP + proton + NMN -> Nicotinamide adenine dinucleotide + Diphosphate  (cytosol)
   Genes: HMPREF0794_RS10210

4. NMN phosphatase, EC 3.1.3.2
   ADP + proton + NMN -> ATP + N-Ribosylnicotinamide  (cytosol)
   Genes: HMPREF0794_RS08685

5. Purine-Nucleoside Phosphorylase, EC 2.4.2.-, 2.4.2.1
   hydrogenphosphate + N-Ribosylnicotinamide <-> proton + Nicotinamide + alpha-D-Ribose 1-phosphate  (cytosol)
   Genes: HMPREF0794_RS00130 or WP_002440540.1

6. nicotinamidase, EC 3.5.1.19
   Water + Nicotinamide -> Nicotinate + Ammonium  (cytosol)
   Genes: HMPREF0794_RS00995

7. NAPRTase, EC 2.4.2.11
   proton + Nicotinate + 5-Phospho-alpha-D-ribose 1-diphosphate -> Nicotinate D-ribonucleotide + Diphosphate  (cytosol)
   Genes: HMPREF0794_RS00975 or EQW00_RS04735 [WP_001830368.1]

8. Nicotinate-Nucleotide Adenylyltransferase, EC 2.7.7.1, 2.7.7.18
   ATP + proton + Nicotinate D-ribonucleotide -> Deamino-NAD+ + Diphosphate  (cytosol)
   Genes: 525375.3.46.peg

9. NAD synthase (nh3), EC 6.3.1.5, 6.3.5.1
   ATP + Deamino-NAD+ + Ammonium -> AMP + proton + Nicotinamide adenine dinucleotide + Diphosphate  (cytosol)
   Genes: 525375.3.2201.peg

10. NAD Synthase (Glutamine-Hydrolysing), EC 6.3.5.1
   ATP + Deamino-NAD+ + L-glutamine + Water -> AMP + L-glutamate + proton + Nicotinamide adenine dinucleotide + Diphosphate  (cytosol)
   Genes: purS [WP_001831728.1]

11. Nicotinate-nucleotide dimethylbenzimidazole phosphoribosyltransferase, EC 2.4.2.21
   5,6-Dimethylbenzimidazole + Nicotinate D-ribonucleotide -> N1-(5-Phospho-alpha-D-ribosyl)-5,6-dimethylbenzimidazole + proton + Nicotinate  (cytosol)

12. nucleotide phosphatase, EC 2.4.2.1
   proton + Nicotinate + alpha-D-Ribose 1-phosphate <-> Nicotinate D-ribonucleoside + hydrogenphosphate  (cytosol)
   Genes: HMPREF0794_RS00130 or WP_002440540.1

Genes: HMPREF0794_RS07475, 525375.3.2201.peg, purS, HMPREF0794_RS00975, EQW00_RS04735, HMPREF0794_RS10210, HMPREF0794_RS08685, HMPREF0794_RS00995, 525375.3.46.peg, HMPREF0794_RS00130, WP_002440540.1